A KEGG organism pathway
Organism: Algibacter luteus (Prokaryotes > Bacteria > Bacteroidota > Algibacter)
Projected from a reference pathway through KEGG orthologs, so not all of it need apply to this organism.
Only part of this genome's gene assignments is listed here. (part 2 of 2)

Further reactions
(Z)-But-2-ene-1,2,3-tricarboxylate <=> (2S,3R)-3-Hydroxybutane-1,2,3-tricarboxylate. (2S,3R)-3-Hydroxybutane-1,2,3-tricarboxylate <=> (Z)-But-2-ene-1,2,3-tricarboxylate + H2O (R04425, EC 4.2.1.99). Catalysed by aconitate hydratase 2 / 2-methylisocitrate dehydratase: O5O44_07100; aconitate hydratase A / 2-methylisocitrate dehydratase: O5O44_07105.
Nitrous oxide <=> Nitrogen. Nitrogen + 2 Ferricytochrome c + H2O <=> Nitrous oxide + 2 Ferrocytochrome c + 2 H+ (R02804, EC 1.7.2.4). Catalysed by nitrous-oxide reductase: nosZ (O5O44_00285).
Acetaldehyde <=> Acetate. Acetaldehyde + NAD+ + H2O <=> Acetate + NADH + H+ (R00710, EC 1.2.1.3). Catalysed by aldehyde dehydrogenase (NAD+): O5O44_10590.
Glycolaldehyde <=> Glycolate. Glycolaldehyde + NAD+ + H2O <=> Glycolate + NADH + H+ (R01333, EC 1.2.1.21). Catalysed by lactaldehyde dehydrogenase / glycolaldehyde dehydrogenase: aldA (O5O44_05190).
Succinate + 2-Hydroxy-2,4-pentadienoate <=> 2-Hydroxy-6-oxonona-2,4-diene-1,9-dioate. 2-Hydroxy-2,4-pentadienoate + Succinate <=> 2-Hydroxy-6-oxonona-2,4-diene-1,9-dioate + H2O (R02603, EC 3.7.1.14). Catalysed by 2-hydroxy-6-oxonona-2,4-dienedioate hydrolase: O5O44_13595.
Fumarate + Acetoacetate <=> 4-Fumarylacetoacetate. Acetoacetate + Fumarate <=> 4-Fumarylacetoacetate + H2O (R01364, EC 3.7.1.2). Catalysed by fumarylacetoacetase: fahA (O5O44_08525).
(S)-Malate <=> Glyoxylate. (S)-Malate + CoA <=> Acetyl-CoA + H2O + Glyoxylate (R00472, EC 2.3.3.9). Catalysed by malate synthase: aceB (O5O44_09990).
Pyruvate <=> Phosphoenolpyruvate. ATP + Pyruvate <=> ADP + Phosphoenolpyruvate (R00200, EC 2.7.1.40). Catalysed by pyruvate kinase: pyk (O5O44_00885).
Pyruvate <=> Acetyl-CoA. Pyruvate + CoA + NAD+ <=> Acetyl-CoA + CO2 + NADH + H+ (R00209, EC 1.2.1.104). Catalysed by pyruvate dehydrogenase E1 component subunit alpha: pdhA (O5O44_03855); pyruvate dehydrogenase E1 component subunit beta: O5O44_15925; dihydrolipoyl dehydrogenase: lpdA (O5O44_08065), lpdA (O5O44_11330); pyruvate dehydrogenase E2 component (dihydrolipoyllysine-residue acetyltransferase): O5O44_03860.
Pyruvate <=> Acetyl-CoA. Acetyl-CoA + Formate <=> CoA + Pyruvate (R00212, EC 2.3.1.54). Catalysed by formate C-acetyltransferase: pflB (O5O44_05585).
(S)-3-Hydroxybutanoyl-CoA <=> Acetoacetyl-CoA. (S)-3-Hydroxybutanoyl-CoA + NADP+ <=> Acetoacetyl-CoA + NADPH + H+ (R01976, EC 1.1.1.157). Catalysed by 3-hydroxybutyryl-CoA dehydrogenase: O5O44_08025.
L-Glutamate <=> L-Glutamine. 2 L-Glutamate + NADP+ <=> L-Glutamine + 2-Oxoglutarate + NADPH + H+ (R00114, EC 1.4.1.13). Catalysed by glutamate synthase (NADPH) large chain: gltB; glutamate synthase (NADPH) small chain: O5O44_00570.
2-Oxoglutarate <=> Succinyl-CoA. 2-Oxoglutarate + CoA + NAD+ <=> Succinyl-CoA + CO2 + NADH + H+ (R08549, EC 1.2.1.105). Catalysed by 2-oxoglutarate dehydrogenase E1 component: O5O44_00260; dihydrolipoyl dehydrogenase: lpdA; 2-oxoglutarate dehydrogenase E2 component (dihydrolipoamide succinyltransferase): odhB (O5O44_00255), O5O44_12425.
L-Glutamate <=> L-Glutamyl-tRNA(Glu). tRNA(Glu) + L-Glutamate + ATP <=> L-Glutamyl-tRNA(Glu) + Diphosphate + AMP (R05578, EC 6.1.1.17). Catalysed by glutamyl-tRNA synthetase: gltX (O5O44_01540).
L-Glutamyl-tRNA(Glu) <=> (S)-4-Amino-5-oxopentanoate. L-Glutamyl-tRNA(Glu) + NADPH + H+ <=> (S)-4-Amino-5-oxopentanoate + tRNA(Glu) + NADP+ (R04109, EC 1.2.1.70). Catalysed by glutamyl-tRNA reductase: hemA (O5O44_02025).
(S)-4-Amino-5-oxopentanoate <=> 5-Aminolevulinate. 5-Aminolevulinate <=> (S)-4-Amino-5-oxopentanoate (R02272, EC 5.4.3.8). Catalysed by glutamate-1-semialdehyde 2,1-aminomutase: hemL (O5O44_13925).
5-Aminolevulinate <=> Porphobilinogen. 2 5-Aminolevulinate <=> Porphobilinogen + 2 H2O (R00036, EC 4.2.1.24). Catalysed by porphobilinogen synthase: hemB (O5O44_01990).
Porphobilinogen <=> Hydroxymethylbilane. 4 Porphobilinogen + H2O <=> Hydroxymethylbilane + 4 Ammonia (R00084, EC 2.5.1.61). Catalysed by hydroxymethylbilane synthase: hemC (O5O44_02020).
Hydroxymethylbilane <=> Uroporphyrinogen III. Hydroxymethylbilane <=> Uroporphyrinogen III + H2O (R03165, EC 4.2.1.75). Catalysed by uroporphyrinogen-III synthase: O5O44_03080.
Uroporphyrinogen III <=> Precorrin 2. 2 S-Adenosyl-L-methionine + Uroporphyrinogen III <=> 2 S-Adenosyl-L-homocysteine + Precorrin 2 (R03194, EC 2.1.1.107). Catalysed by uroporphyrin-III C-methyltransferase: cobA (O5O44_15695).
Isocitrate <=> Glyoxylate. Isocitrate <=> Succinate + Glyoxylate (R00479, EC 4.1.3.1). Catalysed by isocitrate/methylisocitrate lyase: O5O44_09985.
3-Phospho-D-glycerate <=> 3-Phosphonooxypyruvate. 3-Phospho-D-glycerate + NAD+ <=> 3-Phosphonooxypyruvate + NADH + H+ (R01513, EC 1.1.1.95). Catalysed by D-3-phosphoglycerate dehydrogenase / 2-oxoglutarate reductase: O5O44_00630, O5O44_06965.
D-Glyceraldehyde 3-phosphate <=> 3-Phospho-D-glycerate. D-Glyceraldehyde 3-phosphate + NADP+ + H2O <=> 3-Phospho-D-glycerate + NADPH + H+ (R01058, EC 1.2.1.9). Catalysed by glyceraldehyde-3-phosphate dehydrogenase (NADP+): O5O44_15880.
D-Fructose 6-phosphate <=> D-Fructose 1,6-bisphosphate. Diphosphate + D-Fructose 6-phosphate <=> Orthophosphate + D-Fructose 1,6-bisphosphate (R00764, EC 2.7.1.90). Catalysed by ATP-dependent phosphofructokinase / diphosphate-dependent phosphofructokinase: O5O44_14055.
D-Ribose 5-phosphate <=> 5-Phospho-alpha-D-ribose 1-diphosphate. ATP + D-Ribose 5-phosphate <=> AMP + 5-Phospho-alpha-D-ribose 1-diphosphate (R01049, EC 2.7.6.1). Catalysed by ribose-phosphate pyrophosphokinase: O5O44_00695, O5O44_14670.
L-Serine <=> O-Acetyl-L-serine. L-Serine + Acetyl-CoA <=> O-Acetyl-L-serine + CoA (R00586, EC 2.3.1.30). Catalysed by serine O-acetyltransferase: O5O44_15680.
L-Serine <=> 5,10-Methylenetetrahydromethanopterin. L-Serine + 5,6,7,8-Tetrahydromethanopterin <=> 5,10-Methylenetetrahydromethanopterin + Glycine + H2O (R09099, EC 2.1.2.1). Catalysed by glycine hydroxymethyltransferase: glyA.
2-Phospho-D-glycerate <=> 3-Phospho-D-glycerate (R01518, EC 5.4.2.12). Catalysed by 2,3-bisphosphoglycerate-independent phosphoglycerate mutase: gpmI (O5O44_13275).
alpha-D-Glucose 6-phosphate <=> beta-D-Fructose 6-phosphate (R02740, EC 5.3.1.9). Catalysed by glucose-6-phosphate isomerase: pgi.
Homogentisate <=> 4-Maleylacetoacetate. Homogentisate + Oxygen <=> 4-Maleylacetoacetate (R02519, EC 1.13.11.5). Catalysed by homogentisate 1,2-dioxygenase: O5O44_02510.
3,4-Dihydroxybenzoate <=> 3-Carboxy-cis,cis-muconate. 3,4-Dihydroxybenzoate + Oxygen <=> 3-Carboxy-cis,cis-muconate (R01631, EC 1.13.11.3). Catalysed by protocatechuate 3,4-dioxygenase, beta subunit: O5O44_05375.
2-Dehydro-3-deoxy-D-gluconate <=> (4S)-4,6-Dihydroxy-2,5-dioxohexanoate. 2-Dehydro-3-deoxy-D-gluconate + NAD+ <=> (4S)-4,6-Dihydroxy-2,5-dioxohexanoate + NADH + H+ (R01542, EC 1.1.1.127). Catalysed by 2-dehydro-3-deoxy-D-gluconate 5-dehydrogenase: O5O44_09705.
L-Aspartate 4-semialdehyde <=> (2S,4S)-4-Hydroxy-2,3,4,5-tetrahydrodipicolinate. L-Aspartate 4-semialdehyde + Pyruvate <=> (2S,4S)-4-Hydroxy-2,3,4,5-tetrahydrodipicolinate + H2O (R10147, EC 4.3.3.7). Catalysed by 4-hydroxy-tetrahydrodipicolinate synthase: dapA (O5O44_07790).
3-Hydroxypimeloyl-CoA <=> 3-Oxopimeloyl-CoA. 3-Hydroxypimeloyl-CoA + NAD+ <=> 3-Oxopimeloyl-CoA + NADH + H+ (R05305, EC 1.1.1.35). Catalysed by 3-hydroxyacyl-CoA dehydrogenase: O5O44_05565.
3-Oxopimeloyl-CoA <=> Glutaryl-CoA. 3-Oxopimeloyl-CoA + CoA <=> Glutaryl-CoA + Acetyl-CoA (R05586, EC 2.3.1.16). Catalysed by acetyl-CoA acyltransferase: O5O44_05560.
Ammonia <=> L-Glutamine. ATP + L-Glutamate + Ammonia <=> ADP + Orthophosphate + L-Glutamine (R00253, EC 6.3.1.2). Catalysed by glutamine synthetase: O5O44_06235, O5O44_06240.
3'-Phosphoadenylyl sulfate <=> Adenylyl sulfate. 3'-Phosphoadenylyl sulfate + H2O <=> Adenylyl sulfate + Orthophosphate (R00508, EC 3.1.3.7). Catalysed by 3'(2'), 5'-bisphosphate nucleotidase: O5O44_01080; bifunctional oligoribonuclease and PAP phosphatase NrnA: O5O44_04525.
O-Succinyl-L-homoserine + Hydrogen sulfide <=> L-Homocysteine + Succinate (R01288, EC 2.5.1.-). Catalysed by O-succinylhomoserine sulfhydrylase: O5O44_15730.
Hydrogen sulfide <=> Polysulfide. n Hydrogen sulfide + n Quinone <=> Polysulfide + n Hydroquinone (R10152, EC 1.8.5.4). Catalysed by sulfide:quinone oxidoreductase: O5O44_02160.
Thiosulfate <=> Sulfite. Thiosulfate + Cyanide ion <=> Sulfite + Thiocyanate (R01931, EC 2.8.1.1). Catalysed by thiosulfate/3-mercaptopyruvate sulfurtransferase: O5O44_01335, O5O44_10230; thiosulfate sulfurtransferase: O5O44_13965.
UDP-glucose <=> UDP-glucuronate. UDP-glucose + H2O + 2 NAD+ <=> UDP-glucuronate + 2 NADH + 2 H+ (R00286, EC 1.1.1.22). Catalysed by UDPglucose 6-dehydrogenase: O5O44_09630.
(R)-Lactate <=> Pyruvate. (R)-Lactate + NAD+ <=> Pyruvate + NADH + H+ (R00704, EC 1.1.1.28). Catalysed by D-lactate dehydrogenase: O5O44_14640.
Ethanol <=> Acetaldehyde. Ethanol + NADP+ <=> Acetaldehyde + NADPH + H+ (R00746, EC 1.1.1.2). Catalysed by alcohol/geraniol dehydrogenase (NADP+): O5O44_06080.
Ethanol <=> Acetaldehyde. Ethanol + NAD+ <=> Acetaldehyde + NADH + H+ (R00754, EC 1.1.1.1). Catalysed by alcohol dehydrogenase: O5O44_12465.
D-Fructose 1-phosphate <=> Glycerone phosphate. D-Fructose 1-phosphate <=> Glycerone phosphate + D-Glyceraldehyde (R02568, EC 4.1.2.13). Catalysed by fructose-bisphosphate aldolase, class II: fbaA; fructose-bisphosphate aldolase, class I: O5O44_14620.
D-Glucose 1-phosphate <=> alpha-D-Glucose. D-Glucose 1-phosphate + H2O <=> alpha-D-Glucose + Orthophosphate (R00947, EC 3.1.3.10). Catalysed by glucose-1-phosphatase: O5O44_07740.
alpha-D-Glucose <=> beta-D-Glucose (R01602, EC 5.1.3.3). Catalysed by aldose 1-epimerase: O5O44_08555.
D-Glucose 1-phosphate <=> alpha-D-Glucose 6-phosphate (R00959, EC 5.4.2.2). Catalysed by phosphoglucomutase: O5O44_05705, O5O44_10805.
D-Glucuronate <=> D-Fructuronate (R01482, EC 5.3.1.12). Catalysed by glucuronate isomerase: uxaC.
Pyridoxamine <=> Pyridoxal. Pyridoxamine + H2O + Oxygen <=> Pyridoxal + Ammonia + Hydrogen peroxide (R01710, EC 1.4.3.5). Catalysed by pyridoxamine 5'-phosphate oxidase: pdxH (O5O44_08905).
Pyridoxine <=> Pyridoxal. Pyridoxine + Oxygen <=> Pyridoxal + Hydrogen peroxide (R01711, EC 1.4.3.5). Catalysed by pyridoxamine 5'-phosphate oxidase: pdxH.
L-Homoserine <=> O-Phospho-L-homoserine. ATP + L-Homoserine <=> ADP + O-Phospho-L-homoserine (R01771, EC 2.7.1.39). Catalysed by homoserine kinase: O5O44_09135.
O-Phospho-L-homoserine <=> L-Threonine. O-Phospho-L-homoserine + H2O <=> L-Threonine + Orthophosphate (R01466, EC 4.2.3.1). Catalysed by threonine synthase: thrC (O5O44_09130).
L-Threonine <=> Glycine. L-Threonine <=> Glycine + Acetaldehyde (R00751, EC 4.1.2.48). Catalysed by threonine aldolase: O5O44_09910.
L-Homoserine <=> L-Aspartate 4-semialdehyde. L-Homoserine + NAD+ <=> L-Aspartate 4-semialdehyde + NADH + H+ (R01773, EC 1.1.1.3). Catalysed by bifunctional aspartokinase / homoserine dehydrogenase 1: thrA.
L-Homoserine <=> L-Aspartate 4-semialdehyde. L-Homoserine + NADP+ <=> L-Aspartate 4-semialdehyde + NADPH + H+ (R01775, EC 1.1.1.3). Catalysed by bifunctional aspartokinase / homoserine dehydrogenase 1: thrA.
L-Rhamnose <=> L-Rhamnulose (R02437, EC 5.3.1.14). Catalysed by L-rhamnose isomerase / sugar isomerase: O5O44_05175.
(S)-Lactaldehyde <=> (S)-Lactate. (S)-Lactaldehyde + NAD+ + H2O <=> (S)-Lactate + NADH + H+ (R01446, EC 1.2.1.22). Catalysed by lactaldehyde dehydrogenase / glycolaldehyde dehydrogenase: aldA.
LL-2,6-Diaminoheptanedioate <=> meso-2,6-Diaminoheptanedioate (R02735, EC 5.1.1.7). Catalysed by diaminopimelate epimerase: dapF (O5O44_07690).
meso-2,6-Diaminoheptanedioate <=> L-Lysine. meso-2,6-Diaminoheptanedioate <=> L-Lysine + CO2 (R00451, EC 4.1.1.20). Catalysed by diaminopimelate decarboxylase: lysA (O5O44_06505).
L-Fuculose 1-phosphate <=> (S)-Lactaldehyde + Glycerone phosphate. L-Fuculose 1-phosphate <=> Glycerone phosphate + (S)-Lactaldehyde (R02262, EC 4.1.2.17). Catalysed by L-fuculose-phosphate aldolase: O5O44_05185.
D-Allose 6-phosphate <=> D-Allulose 6-phosphate (R09030, EC 5.3.1.6). Catalysed by ribose 5-phosphate isomerase B: rpiB.
Geraniol <=> Geranial. Geraniol + NADP+ <=> Geranial + NADPH + H+ (R03581, EC 1.1.1.183). Catalysed by alcohol/geraniol dehydrogenase (NADP+): O5O44_06080.
3-Hydroxy-3-(4-methylpent-3-en-1-yl)glutaryl-CoA <=> 7-Methyl-3-oxo-6-octenoyl-CoA. 3-Hydroxy-3-(4-methylpent-3-en-1-yl)glutaryl-CoA <=> 7-Methyl-3-oxo-6-octenoyl-CoA + Acetate (R08090, EC 4.1.3.4). Catalysed by hydroxymethylglutaryl-CoA lyase: O5O44_06910.
7-Methyl-3-oxo-6-octenoyl-CoA <=> 5-Methylhex-4-enoyl-CoA + Acetyl-CoA. 7-Methyl-3-oxo-6-octenoyl-CoA + CoA <=> 5-Methylhex-4-enoyl-CoA + Acetyl-CoA (R08091, EC 2.3.1.16). Catalysed by acetyl-CoA acyltransferase: O5O44_05560.
5-Methyl-3-oxo-4-hexenoyl-CoA <=> 3-Methylcrotonyl-CoA. 5-Methyl-3-oxo-4-hexenoyl-CoA + CoA <=> 3-Methylcrotonyl-CoA + Acetyl-CoA (R08095, EC 2.3.1.16). Catalysed by acetyl-CoA acyltransferase: O5O44_05560.
O-Phospho-L-serine <=> 3-Phosphonooxypyruvate. O-Phospho-L-serine + 2-Oxoglutarate <=> 3-Phosphonooxypyruvate + L-Glutamate (R04173, EC 2.6.1.52). Catalysed by phosphoserine aminotransferase: serC (O5O44_06970).
2,3,4,5-Tetrahydrodipicolinate <=> (2S,4S)-4-Hydroxy-2,3,4,5-tetrahydrodipicolinate. 2,3,4,5-Tetrahydrodipicolinate + NAD+ + H2O <=> (2S,4S)-4-Hydroxy-2,3,4,5-tetrahydrodipicolinate + NADH + H+ (R04198, EC 1.17.1.8). Catalysed by 4-hydroxy-tetrahydrodipicolinate reductase: dapB (O5O44_04620).
2,3,4,5-Tetrahydrodipicolinate <=> (2S,4S)-4-Hydroxy-2,3,4,5-tetrahydrodipicolinate. 2,3,4,5-Tetrahydrodipicolinate + NADP+ + H2O <=> (2S,4S)-4-Hydroxy-2,3,4,5-tetrahydrodipicolinate + NADPH + H+ (R04199, EC 1.17.1.8). Catalysed by 4-hydroxy-tetrahydrodipicolinate reductase: dapB.
2,3,4,5-Tetrahydrodipicolinate <=> N-Succinyl-2-L-amino-6-oxoheptanedioate. Succinyl-CoA + 2,3,4,5-Tetrahydrodipicolinate + H2O <=> CoA + N-Succinyl-2-L-amino-6-oxoheptanedioate (R04365, EC 2.3.1.117). Catalysed by 2,3,4,5-tetrahydropyridine-2,6-dicarboxylate N-succinyltransferase: O5O44_06615.
N-Succinyl-LL-2,6-diaminoheptanedioate <=> N-Succinyl-2-L-amino-6-oxoheptanedioate. N-Succinyl-LL-2,6-diaminoheptanedioate + 2-Oxoglutarate <=> N-Succinyl-2-L-amino-6-oxoheptanedioate + L-Glutamate (R04475, EC 2.6.1.17). Catalysed by acetylornithine/N-succinyldiaminopimelate aminotransferase: O5O44_07145, O5O44_15800.
Chloroacetaldehyde <=> Chloroacetic acid. Chloroacetaldehyde + NAD+ + H2O <=> Chloroacetic acid + NADH + H+ (R05286, EC 1.2.1.3). Catalysed by aldehyde dehydrogenase (NAD+): O5O44_10590.
Chloroacetic acid <=> Glycolate. Chloroacetic acid + H2O <=> Glycolate + Hydrochloric acid (R05287, EC 3.8.1.2). Catalysed by 2-haloacid dehalogenase: O5O44_09930.
trans-3-Chloro-2-propene-1-ol <=> trans-3-Chloroallyl aldehyde. trans-3-Chloro-2-propene-1-ol + NAD+ <=> trans-3-Chloroallyl aldehyde + NADH + H+ (R05233, EC 1.1.1.1). Catalysed by alcohol dehydrogenase: O5O44_12465.
trans-3-Chloroallyl aldehyde <=> trans-3-Chloroacrylic acid. trans-3-Chloroallyl aldehyde + H2O <=> trans-3-Chloroacrylic acid + 2 H+ (R05237, EC 1.2.1.3). Catalysed by aldehyde dehydrogenase (NAD+): O5O44_10590.
cis-3-Chloro-2-propene-1-ol <=> cis-3-Chloroallyl aldehyde. cis-3-Chloro-2-propene-1-ol + NAD+ <=> cis-3-Chloroallyl aldehyde + NADH + H+ (R05234, EC 1.1.1.1). Catalysed by alcohol dehydrogenase: O5O44_12465.
cis-3-Chloroallyl aldehyde <=> cis-3-Chloroacrylic acid. cis-3-Chloroallyl aldehyde + H2O <=> cis-3-Chloroacrylic acid + 2 H+ (R05238, EC 1.2.1.3). Catalysed by aldehyde dehydrogenase (NAD+): O5O44_10590.
Benzoylacetyl-CoA <=> Benzoyl-CoA. Benzoylacetyl-CoA + CoA <=> Benzoyl-CoA + Acetyl-CoA (R05506, EC 2.3.1.16). Catalysed by acetyl-CoA acyltransferase: O5O44_05560.
D-Mannonate <=> 2-Dehydro-3-deoxy-D-gluconate. D-Mannonate <=> 2-Dehydro-3-deoxy-D-gluconate + H2O (R05606, EC 4.2.1.8). Catalysed by mannonate dehydratase: uxuA (O5O44_04730).
1-Hydroxymethylnaphthalene <=> 1-Naphthaldehyde. 1-Hydroxymethylnaphthalene + NAD+ <=> 1-Naphthaldehyde + NADH + H+ (R06917, EC 1.1.1.1). Catalysed by alcohol dehydrogenase: O5O44_12465.
(2-Naphthyl)methanol <=> 2-Naphthaldehyde. (2-Naphthyl)methanol + NAD+ <=> 2-Naphthaldehyde + NADH + H+ (R06927, EC 1.1.1.1). Catalysed by alcohol dehydrogenase: O5O44_12465.
Nerol <=> cis-Citral. Nerol + NADP+ <=> cis-Citral + NADPH + H+ (R08083, EC 1.1.1.183). Catalysed by alcohol/geraniol dehydrogenase (NADP+): O5O44_06080.
3,24-Dioxocholest-4-en-26-oyl-CoA <=> 3-Oxochol-4-en-24-oyl-CoA. 3,24-Dioxocholest-4-en-26-oyl-CoA + CoA <=> 3-Oxochol-4-en-24-oyl-CoA + Propanoyl-CoA (R13467, EC 2.3.1.16). Catalysed by acetyl-CoA acyltransferase: O5O44_05560.
3,22-Dioxochol-4-en-24-oyl-CoA <=> 3-Oxopregnene-20-carboxyl-CoA. 3,22-Dioxochol-4-en-24-oyl-CoA + CoA <=> 3-Oxopregnene-20-carboxyl-CoA + Acetyl-CoA (R13471, EC 2.3.1.16). Catalysed by acetyl-CoA acyltransferase: O5O44_05560.
3-[(3aS,4S,5R,7aS)-5-Hydroxy-7a-methyl-1-oxooctahydro-1H-inden-4-yl]-3-oxopropanoyl-CoA <=> (3aS,4S,5R,7aS)-5-Hydroxy-7a-methyl-1-oxooctahydro-1H-indene-4-carboxyl-CoA + Acetyl-CoA. 3-[(3aS,4S,5R,7aS)-5-Hydroxy-7a-methyl-1-oxooctahydro-1H-inden-4-yl]-3-oxopropanoyl-CoA + CoA <=> (3aS,4S,5R,7aS)-5-Hydroxy-7a-methyl-1-oxooctahydro-1H-indene-4-carboxyl-CoA + Acetyl-CoA (R13479, EC 2.3.1.16). Catalysed by acetyl-CoA acyltransferase: O5O44_05560.
9-Carboxy-6-methyl-3,7-dioxononanoyl-CoA <=> 7-Carboxy-4-methyl-5-oxoheptanoyl-CoA. 9-Carboxy-6-methyl-3,7-dioxononanoyl-CoA + CoA <=> 7-Carboxy-4-methyl-5-oxoheptanoyl-CoA + Acetyl-CoA (R13483, EC 2.3.1.16). Catalysed by acetyl-CoA acyltransferase: O5O44_05560.

Other genes on the map
kduI (O5O44_04735): 5-dehydro-4-deoxy-D-glucuronate isomerase [K01815; EC 5.3.1.17]
O5O44_07270: cupin domain-containing protein [K26933; EC 4.2.99.25]
O5O44_13290: cupin domain-containing protein [K26933; EC 4.2.99.25]

The pathway described above: Microbial metabolism in diverse environments - Algibacter luteus
KEGG pathway alut01120

Modules complete in this genome
Pentose phosphate pathway, non-oxidative phase, fructose-6P => ribose-5P (M00007)
Phosphate acetyltransferase-acetate kinase pathway, acetyl-CoA => acetate (M00579)
CAM (Crassulacean acid metabolism), dark (M00168)
CAM (Crassulacean acid metabolism), light (M00169)
